Pathway: Starch and sucrose metabolism - Streptococcus pneumoniae ATCC 700669 (serotype 23F ST81 lineage)
KEGG pathway sne00500
Organism: Streptococcus pneumoniae ATCC 700669 (serotype 23F ST81 lineage) (Prokaryotes > Bacteria > Bacilli > Streptococcus)
The steps and any description are KEGG's general ones. This genome's genes are matched to them by orthology.
Class: Metabolism > Carbohydrate metabolism

Glycogen biosynthesis, glucose-1P => glycogen/starch (module M00854, complete in this genome)
1) D-Glucose 1-phosphate => UDP-glucose. UTP + D-Glucose 1-phosphate <=> Diphosphate + UDP-glucose (R00289, EC 2.7.7.9). Catalysed by UTP--glucose-1-phosphate uridylyltransferase: hasC (SPN23F21170).
2) UDP-glucose => Amylose. Reaction R00292. No gene is listed for this step.
3) From the substrate of step 1: D-Glucose 1-phosphate => ADP-glucose. ATP + D-Glucose 1-phosphate <=> Diphosphate + ADP-glucose (R00948, EC 2.7.7.27). Catalysed by glucose-1-phosphate adenylyltransferase: glgC (SPN23F10420), SPN23F10430.
4) ADP-glucose => Amylose. ADP-glucose + Amylose <=> ADP + Amylose (R02421, EC 2.4.1.21). Catalysed by starch synthase: glgA (SPN23F10440).
5) Amylose <=> Starch (R02110, EC 2.4.1.18). Catalysed by 1,4-alpha-glucan branching enzyme: glgB (SPN23F10410).

Glycogen degradation, glycogen => glucose-6P (module M00855, complete in this genome)
1) Starch => D-Glucose 1-phosphate. Starch + Orthophosphate <=> Amylose + D-Glucose 1-phosphate (R02111, EC 2.4.1.1). Catalysed by glycogen phosphorylase: glgP (SPN23F21310); 4-alpha-glucanotransferase: malQ (SPN23F21320); pullulanase: SPN23F10390.
2) D-Glucose 1-phosphate <=> D-Glucose 6-phosphate (R08639, EC 5.4.2.2). Catalysed by phosphoglucomutase: pgmA (SPN23F14630).

Further reactions
D-Glucose => D-Glucose 6-phosphate. ATP + D-Glucose <=> ADP + D-Glucose 6-phosphate (R00299, EC 2.7.1.2). Catalysed by glucokinase: glkA (SPN23F06040).
D-Glucose 6-phosphate <=> D-Fructose 6-phosphate (R00771, EC 5.3.1.9). Catalysed by glucose-6-phosphate isomerase: pgi (SPN23F20950).
alpha,alpha'-Trehalose 6-phosphate => D-Glucose + D-Glucose 6-phosphate. H2O + alpha,alpha'-Trehalose 6-phosphate <=> D-Glucose + D-Glucose 6-phosphate (R00837, EC 3.2.1.93). Catalysed by trehalose-6-phosphate hydrolase: treA (SPN23F18960).
alpha,alpha-Trehalose => alpha,alpha'-Trehalose 6-phosphate. alpha,alpha-Trehalose + Protein N(pi)-phospho-L-histidine <=> alpha,alpha'-Trehalose 6-phosphate + Protein histidine (R02780, EC 2.7.1.201). Catalysed by trehalose PTS system EIIBC or EIIBCA component: SPN23F18970.
Cellobiose => 6-Phospho-beta-D-glucosyl-(1,4)-D-glucose. Protein N(pi)-phospho-L-histidine + Cellobiose <=> Protein histidine + 6-Phospho-beta-D-glucosyl-(1,4)-D-glucose (R11172, EC 2.7.1.205). Catalysed by cellobiose PTS system EIIA component: SPN23F02380, SPN23F18220, SPN23F20450; cellobiose PTS system EIIB component: SPN23F02390, SPN23F18230, SPN23F20440; cellobiose PTS system EIIC component: SPN23F02400, SPN23F18210, SPN23F18250, licC (SPN23F20430).
6-Phospho-beta-D-glucosyl-(1,4)-D-glucose => D-Glucose 6-phosphate + D-Glucose. 6-Phospho-beta-D-glucosyl-(1,4)-D-glucose + H2O <=> D-Glucose + D-Glucose 6-phosphate (R00839, EC 3.2.1.86). Catalysed by 6-phospho-beta-glucosidase: SPN23F02530, SPN23F05220, SPN23F20420.
Starch <=> Dextrin + Maltose (R02112, EC 3.2.1.1, 3.2.1.133). Catalysed by alpha-amylase: SPN23F13470; cyclomaltodextrinase / maltogenic alpha-amylase / neopullulanase: SPN23F09660.
Maltose => Maltose 6'-phosphate. Protein N(pi)-phospho-L-histidine + Maltose <=> Protein histidine + Maltose 6'-phosphate (R04111, EC 2.7.1.208). Catalysed by maltose PTS system EIICB or EIICBA component: SPN23F06810.
Maltose 6'-phosphate => Maltose. Maltose 6'-phosphate + H2O <=> Maltose + Orthophosphate (R10486, EC 3.1.3.90). Catalysed by maltose 6'-phosphate phosphatase: SPN23F06820.
Maltose => D-Glucose + Amylose. Amylose + n D-Glucose <=> n Maltose (R05196, EC 2.4.1.25). Catalysed by 4-alpha-glucanotransferase: malQ.
Cyclomaltodextrin => Maltodextrin. Cyclomaltodextrin + H2O <=> Maltodextrin (R03122, EC 3.2.1.54). Catalysed by cyclomaltodextrinase / maltogenic alpha-amylase / neopullulanase: SPN23F09660.
Maltodextrin => Maltose. Maltodextrin + H2O <=> Maltose (R11262, EC 3.2.1.1, 3.2.1.133). Catalysed by alpha-amylase: SPN23F13470; cyclomaltodextrinase / maltogenic alpha-amylase / neopullulanase: SPN23F09660.
Sucrose => D-Glucose + D-Fructose. Sucrose + H2O <=> D-Fructose + D-Glucose (R00801, EC 3.2.1.26). Catalysed by beta-fructofuranosidase: scrB (SPN23F17250), SPN23F18060.
D-Fructose => D-Fructose 6-phosphate. ATP + D-Fructose <=> ADP + D-Fructose 6-phosphate (R00760, EC 2.7.1.4). Catalysed by fructokinase: scrK (SPN23F17220).
Sucrose <=> D-Fructose + D-Glucose 1-phosphate. Sucrose + Orthophosphate <=> D-Fructose + D-Glucose 1-phosphate (R00803, EC 2.4.1.7). Catalysed by sucrose phosphorylase: SPN23F19120.
Sucrose => Sucrose 6-phosphate. Sucrose + Protein N(pi)-phospho-L-histidine <=> Sucrose 6-phosphate + Protein histidine (R00811, EC 2.7.1.211). Catalysed by sucrose PTS system EIIBCA or EIIBC component: scrA (SPN23F17230).
Sucrose 6-phosphate => D-Fructose + D-Glucose 6-phosphate. Sucrose 6-phosphate + H2O <=> D-Fructose + D-Glucose 6-phosphate (R03921, EC 3.2.1.26). Catalysed by beta-fructofuranosidase: scrB, SPN23F18060.

Modules complete in this genome
Glycogen degradation, glycogen => glucose-6P (M00855)
Glycogen biosynthesis, glucose-1P => glycogen/starch (M00854)
